Cobalamin transport and metabolism - Bacillus sp. WP8
KEGG pathway bacw04980
Organism: Bacillus sp. WP8 (Prokaryotes > Bacteria > Bacilli > Bacillus)
Projected from a reference pathway through KEGG orthologs, so not all of it need apply to this organism.
Class: Organismal Systems > Digestive system

## Interactions and regulation (reference wiring, genes placed by orthology)
- QR42_15030 [MMAB] activates Cob(II)alamin by binding.

## Genes
- QR42_15030: ATP:cob(I)alamin adenosyltransferase [K00798; EC 2.5.1.17]
- QR42_05320: methionine synthase [K00548; EC 2.1.1.13]
